L-cysteine degradation II in Megasphaera sp. MJR8396C
Subsystem of 2775506928_genes (wtscott31/megasphaera-mjr8396c-gem), a genome-scale metabolic model of Megasphaera sp. MJR8396C. It holds 7 reactions and 5 genes.

1. L-cystathionine cysteine-lyase (deaminating; 2-oxobutanoate-forming) (rxn00742_c0), EC 4.4.1.1, 4.4.1.28
   H2O + Cystathionine → NH3 + 2-Oxobutyrate + L-Cysteine  (cytosol)
   Genes: 2776381814 or 2776382424 or 2776383082 or 2776383345 or 2776383406

2. L-Cysteine hydrogen-sulfide-lyase (deaminating; pyruvate-forming) (rxn00566_c0), EC 4.4.1.1, 4.4.1.28
   H2O + L-Cysteine → H+ + Pyruvate + NH3 + H2S  (cytosol)
   Genes: 2776381814 or 2776382424 or 2776383082 or 2776383345 or 2776383406

3. L-Cystine L-Cysteine-lyase (deaminating) (rxn01735_c0), EC 4.4.1.1, 4.4.1.28
   H2O + L-Cystine ⇌ Pyruvate + NH3 + Thiocysteine  (cytosol)
   Genes: 2776381814 or 2776382424 or 2776383082 or 2776383345 or 2776383406

4. Selenomethionine methanethiol-lyase (deaminating) (rxn03263_c0), EC 4.4.1.11
   H2O + Selenomethionine ⇌ NH3 + 2-Oxobutyrate + Methaneselenol  (cytosol)
   Genes: 2776381814 or 2776382424 or 2776383082 or 2776383345 or 2776383406

5. Selenocystathionine Lysteine-lyase (deaminating) (rxn03374_c0), EC 4.4.1.1, 4.4.1.28
   H2O + Selenocystathionine ⇌ NH3 + 2-Oxobutyrate + Selenocysteine  (cytosol)
   Genes: 2776381814 or 2776382424 or 2776383082 or 2776383345 or 2776383406

6. 2-Aminobut-2-enoate aminohydrolase (spontaneous) (rxn14167_c0), EC 4.4.1.11
   H2O + 2-Aminobut-2-enoate → NH3 + 2-Oxobutyrate  (cytosol)
   Genes: 2776381814 or 2776382424 or 2776383082 or 2776383345 or 2776383406

7. 2-iminopropanoate deaminase (rxn44493_c0), EC 3.5.99.10
   H2O + 2-iminiopropanoate → Pyruvate + NH3  (cytosol)

Genes: 2776381814, 2776382424, 2776383082, 2776383345, 2776383406